Starch and sucrose metabolism in Aeromonas caviae Ae398
Subsystem of AGORA2 Aeromonas caviae Ae398, a genome-scale metabolic model of Aeromonas caviae Ae398, version 2.01. It holds 17 reactions and 12 genes.

reaction | equation | compartment | EC | gene rule | PMID
Amylomaltase (maltotriose) | Maltose + maltotriose -> D-glucose + Maltotetraose | cytosol | 2.4.1.25 | g.3542.peg.3304 | -
beta-glucosidase (methyl-alpha-D-glucoside) | H2O + alpha-Methyl-D-glucoside <-> D-glucose + methanol | cytosol | 3.2.1.21 | g.3542.peg.1842 or g.3542.peg.282 | -
beta-glucosidase | H2O + beta-Methylglucoside <-> D-glucose + methanol | cytosol | 3.2.1.21 | g.3542.peg.282 or g.3542.peg.1842 | -
Amylomaltase (maltotetraose) | Maltose + Maltotetraose -> D-glucose + maltopentaose | cytosol | 2.4.1.25 | g.3542.peg.3304 | -
Amylomaltase (maltopentaose) | Maltose + maltopentaose -> D-glucose + Maltohexaose | cytosol | 2.4.1.25 | g.3542.peg.3304 | -
Amylomaltase (maltohexaose) | Maltose + Maltohexaose -> D-glucose + maltoheptaose | cytosol | 2.4.1.25 | g.3542.peg.3304 | -
1,4-beta-D-Glucan glucohydrolase | cellobiose + H2O -> 2 D-glucose | cytosol | 3.2.1.21 | g.3542.peg.1842 or g.3542.peg.282 | -
beta-glucoside kinase, cellobiose kinase | ATP + cellobiose -> 6-Phospho-beta-D-glucosyl-(1,4)-D-glucose + ADP + H+ | cytosol | - | g.3542.peg.1961 | -
beta-fructofuranosidase | H2O + Sucrose 6-phosphate -> D-Fructose + D-Glucose 6-phosphate | cytosol | 3.2.1.26 | g.3542.peg.581 | -
glycogen synthase (ADPGlc) | ADP alpha-D-glucoside(2-) -> ADP + Glycogen + H+ | cytosol | 2.4.1.21 | g.3542.peg.2209 | -
glycogen phosphorylase | Glycogen + phosphate -> D-Glucose 1-phosphate | cytosol | - | g.3542.peg.1258 | -
3 phospho D glyceroyl phosphate alpha D glucose 1 phosphate 6 phosphotransferase | 3-Phospho-D-glyceroyl phosphate + D-Glucose 1-phosphate <-> 3-Phospho-D-glycerate + Alpha-D-Glucose 1,6-bisphosphate | cytosol | - | g.3542.peg.1669 | -
Alpha-Glucosidase | H2O + Maltose -> 2 D-glucose | cytosol | 3.2.1.20 | g.3542.peg.3685 | -
maltose-6-phosphate hydrolase | H2O + Maltose 6-phosphate -> D-Glucose 6-phosphate + D-glucose | cytosol | 3.2.1.122 | - | -
maltose O-acetyltransferase | Acetyl-CoA + Maltose <-> Acetyl-maltose + CoA | cytosol | 2.3.1.79 | g.3542.peg.2681 | -
trehalose-6-phosphate hydrolase | H2O + alpha,alpha-Trehalose 6-phosphate -> D-Glucose 6-phosphate + D-glucose | cytosol | 3.2.1.93 | g.3542.peg.2835 | -
UDPglucose Pyrophosphohydrolase | H2O + UDPglucose -> D-Glucose 1-phosphate + 2 H+ + UMP | cytosol | 3.6.1.45, 3.6.1.8, 3.6.1.9 | g.3542.peg.606 | -

Genes: g.3542.peg.3304, g.3542.peg.1842, g.3542.peg.282, g.3542.peg.1961, g.3542.peg.581, g.3542.peg.1669, g.3542.peg.1258, g.3542.peg.2209, g.3542.peg.3685, g.3542.peg.2681, g.3542.peg.2835, g.3542.peg.606